Thiamine metabolism in an organism or community that the file does not name
Subsystem of combined_model (LewisLabUCSD/celegans_reconciliation), a genome-scale metabolic model of an organism or community that the file does not name. It holds 3 reactions and 2 genes.

1. ATP:thiamine diphosphotransferase
   ATP + Thiamin => H+ + AMP + Thiamine diphosphate  (cytosol)
   Genes: tpk-1

2. thiamine pyrophosphate demand (cytosolic)
   Thiamine diphosphate =>  (cytosol)
   Genes: NA

3. thiamine pyrophosphate demand (mitochondrial)
   Thiamine diphosphate =>  (mitochondrion)
   Genes: NA